One subsystem of ecModel_batch (SysBioChalmers/EnzymeConstrained_humanModels), a genome-scale metabolic model of Homo sapiens: 30 reactions and 9 genes.

1. (arm)
   13(S)-HPODE + H+ + NADPH => pmet_HMR_2441  (cytosol)
   Genes: GPX7 or PRDX6 or GPX4 or GPX2 or GPX1

2. (No1)
   4.1459e-07 prot_Q96SL4 [extracellular] + pmet_HMR_2441 [cytosol] => 13(S)-HODE [cytosol] + H2O [cytosol] + NADP+ [cytosol]
   Genes: GPX7

3. (No2)
   1.3275e-08 prot_P30041 [extracellular] + pmet_HMR_2441 [cytosol] => 13(S)-HODE [cytosol] + H2O [cytosol] + NADP+ [cytosol]
   Genes: PRDX6

4. (No3)
   3.0525e-06 prot_P36969 [extracellular] + pmet_HMR_2441 [cytosol] => 13(S)-HODE [cytosol] + H2O [cytosol] + NADP+ [cytosol]
   Genes: GPX4

5. (No4)
   4.1459e-07 prot_P18283 [extracellular] + pmet_HMR_2441 [cytosol] => 13(S)-HODE [cytosol] + H2O [cytosol] + NADP+ [cytosol]
   Genes: GPX2

6. (No5)
   4.1459e-07 prot_P07203 [extracellular] + pmet_HMR_2441 [cytosol] => 13(S)-HODE [cytosol] + H2O [cytosol] + NADP+ [cytosol]
   Genes: GPX1

7. (arm)
   H+ + linoleate + NADPH + O2 => pmet_HMR_2455  (cytosol)
   Genes: CYP2D6 or CYP1A1 or CYP4F11

8. (No1)
   pmet_HMR_2455 [cytosol] + 2.1786e-05 prot_P10635 [extracellular] => 9(10)-EpOME [cytosol] + H2O [cytosol] + NADP+ [cytosol]
   Genes: CYP2D6

9. (No1)
   9(10)-EpOME [cytosol] + H2O [cytosol] + 0.00020745 prot_P07099 [extracellular] => 9,10-hydroxyoctadec-12(Z)-enoate [cytosol]
   Genes: EPHX1

10. (reversible) (No1)
   9,10-hydroxyoctadec-12(Z)-enoate [cytosol] + 0.00020745 prot_P07099 [extracellular] => 9(10)-EpOME [cytosol] + H2O [cytosol]
   Genes: EPHX1

11. (No2)
   2.1786e-05 prot_P04798 [extracellular] + pmet_HMR_2455 [cytosol] => 9(10)-EpOME [cytosol] + H2O [cytosol] + NADP+ [cytosol]
   Genes: CYP1A1

12. (No3)
   pmet_HMR_2455 [cytosol] + 0.0006065 prot_Q9HBI6 [extracellular] => 9(10)-EpOME [cytosol] + H2O [cytosol] + NADP+ [cytosol]
   Genes: CYP4F11

13. (arm)
   H+ + linoleate + NADPH + O2 => pmet_HMR_2456  (endoplasmic reticulum)
   Genes: CYP2D6 or CYP1A1 or CYP4F11

14. (No1)
   2.1786e-05 prot_P10635 [extracellular] + pmet_HMR_2456 [endoplasmic reticulum] => 9(10)-EpOME [endoplasmic reticulum] + H2O [endoplasmic reticulum] + NADP+ [endoplasmic reticulum]
   Genes: CYP2D6

15. (No1)
   9(10)-EpOME [endoplasmic reticulum] + H2O [endoplasmic reticulum] + 0.00020745 prot_P07099 [extracellular] => 9,10-hydroxyoctadec-12(Z)-enoate [endoplasmic reticulum]
   Genes: EPHX1

16. (reversible) (No1)
   9,10-hydroxyoctadec-12(Z)-enoate [endoplasmic reticulum] + 0.00020745 prot_P07099 [extracellular] => 9(10)-EpOME [endoplasmic reticulum] + H2O [endoplasmic reticulum]
   Genes: EPHX1

17. (No2)
   2.1786e-05 prot_P04798 [extracellular] + pmet_HMR_2456 [endoplasmic reticulum] => 9(10)-EpOME [endoplasmic reticulum] + H2O [endoplasmic reticulum] + NADP+ [endoplasmic reticulum]
   Genes: CYP1A1

18. (No3)
   0.0006065 prot_Q9HBI6 [extracellular] + pmet_HMR_2456 [endoplasmic reticulum] => 9(10)-EpOME [endoplasmic reticulum] + H2O [endoplasmic reticulum] + NADP+ [endoplasmic reticulum]
   Genes: CYP4F11

19. (arm)
   H+ + linoleate + NADPH + O2 => pmet_HMR_2457  (cytosol)
   Genes: CYP2D6 or CYP1A1 or CYP4F11

20. (No1)
   2.1786e-05 prot_P10635 [extracellular] + pmet_HMR_2457 [cytosol] => 12(13)-EpOME [cytosol] + H2O [cytosol] + NADP+ [cytosol]
   Genes: CYP2D6

21. (No1)
   12(13)-EpOME [cytosol] + H2O [cytosol] + 0.00020745 prot_P07099 [extracellular] => 12,13-hydroxyoctadec-9(z)-enoate [cytosol]
   Genes: EPHX1

22. (reversible) (No1)
   12,13-hydroxyoctadec-9(z)-enoate [cytosol] + 0.00020745 prot_P07099 [extracellular] => 12(13)-EpOME [cytosol] + H2O [cytosol]
   Genes: EPHX1

23. (No2)
   2.1786e-05 prot_P04798 [extracellular] + pmet_HMR_2457 [cytosol] => 12(13)-EpOME [cytosol] + H2O [cytosol] + NADP+ [cytosol]
   Genes: CYP1A1

24. (No3)
   0.0006065 prot_Q9HBI6 [extracellular] + pmet_HMR_2457 [cytosol] => 12(13)-EpOME [cytosol] + H2O [cytosol] + NADP+ [cytosol]
   Genes: CYP4F11

25. (arm)
   H+ + linoleate + NADPH + O2 => pmet_HMR_2458  (endoplasmic reticulum)
   Genes: CYP2D6 or CYP1A1 or CYP4F11

26. (No1)
   2.1786e-05 prot_P10635 [extracellular] + pmet_HMR_2458 [endoplasmic reticulum] => 12(13)-EpOME [endoplasmic reticulum] + H2O [endoplasmic reticulum] + NADP+ [endoplasmic reticulum]
   Genes: CYP2D6

27. (No1)
   12(13)-EpOME [endoplasmic reticulum] + H2O [endoplasmic reticulum] + 0.00020745 prot_P07099 [extracellular] => 12,13-hydroxyoctadec-9(z)-enoate [endoplasmic reticulum]
   Genes: EPHX1

28. (reversible) (No1)
   12,13-hydroxyoctadec-9(z)-enoate [endoplasmic reticulum] + 0.00020745 prot_P07099 [extracellular] => 12(13)-EpOME [endoplasmic reticulum] + H2O [endoplasmic reticulum]
   Genes: EPHX1

29. (No2)
   2.1786e-05 prot_P04798 [extracellular] + pmet_HMR_2458 [endoplasmic reticulum] => 12(13)-EpOME [endoplasmic reticulum] + H2O [endoplasmic reticulum] + NADP+ [endoplasmic reticulum]
   Genes: CYP1A1

30. (No3)
   0.0006065 prot_Q9HBI6 [extracellular] + pmet_HMR_2458 [endoplasmic reticulum] => 12(13)-EpOME [endoplasmic reticulum] + H2O [endoplasmic reticulum] + NADP+ [endoplasmic reticulum]
   Genes: CYP4F11

Subsystem: Linoleate metabolism